# Cardiolipin Biosynthesis CL(a-13:0/i-12:0/i-22:0/a-17:0) (SMP0045547, PW046453)

Organism: Homo sapiens
Category: Disease

## Description
Cardiolipin (CL) is an important component of the inner mitochondrial membrane where it constitutes about 20% of the total lipid composition. It is essential for the optimal function of numerous enzymes that are involved in mitochondrial energy metabolism. (Wikipedia) Cardiolipin biosynthesis occurs mainly in the mitochondria, but there also exists an alternative synthesis route for CDP-diacylglycerol that takes place in the endoplasmic reticulum. This second route may supplement this pathway. All membrane-localized enzymes are coloured dark green in the image. First, dihydroxyacetone phosphate (or glycerone phosphate) from glycolysis is used by the cytosolic enzyme glycerol-3-phosphate dehydrogenase [NAD(+)] to synthesize sn-glycerol 3-phosphate. Second, the mitochondrial outer membrane enzyme glycerol-3-phosphate acyltransferase esterifies an acyl-group to the sn-1 position of sn-glycerol 3-phosphate to form 1-acyl-sn-glycerol 3-phosphate (lysophosphatidic acid or LPA). Third, the enzyme 1-acyl-sn-glycerol-3-phosphate acyltransferase converts LPA into phosphatidic acid (PA or 1,2-diacyl-sn-glycerol 3-phosphate) by esterifying an acyl-group to the sn-2 position of the glycerol backbone. PA is then transferred to the inner mitochondrial membrane to continue cardiolipin synthesis. Fourth, magnesium-dependent phosphatidate cytidylyltransferase catalyzes the conversion of PA into CDP-diacylglycerol. Fifth, CDP-diacylglycerol--glycerol-3-phosphate 3-phosphatidyltransferase synthesizes phosphatidylglycerophosphate (PGP). Sixth, phosphatidylglycerophosphatase and protein-tyrosine phosphatase dephosphorylates PGP to form phosphatidylglycerol (PG). Last, cardiolipin synthase catalyzes the synthesis of cardiolipin by transferring a phosphatidyl group from a second CDP-diacylglycerol to PG. It requires a divalent metal cation cofactor. Newly synthesized cardiolipins undergo remodeling, a process carried out by the enzyme tafazzin. A mutated tafazzin gene disrupts this post-synthetic remodeling and causes Barth syndrome (BTHS), an X-linked human disease (PMID: 16973164). BTHS patients seem to lack acyl specificity and consequently, many potential cardiolipin species can exist (PMID: 16226238).

## Reactions and transport
1. NADH + Dihydroxyacetone phosphate + Hydrogen Ion => NAD + Glycerol 3-phosphate; catalyst: Glycerol-3-phosphate dehydrogenase [NAD(+)], cytoplasmic (GPD1)
2. Anteisotridecanoyl-CoA + Glycerol 3-phosphate => Coenzyme A + LPA(a-13:0/0:0); catalyst: Glycerol-3-phosphate acyltransferase 1, mitochondrial (GPAM)
3. Isododecanoyl-CoA + LPA(a-13:0/0:0) => Coenzyme A + PA(a-13:0/i-12:0); catalyst: 1-acyl-sn-glycerol-3-phosphate acyltransferase epsilon (AGPAT5)
4. PA(a-13:0/i-12:0) + Cytidine triphosphate => CDP-DG(a-13:0/i-12:0) + Pyrophosphate; catalyst: Phosphatidate cytidylyltransferase 2 (CDS2); EC 2.7.7.41
5. CDP-DG(a-13:0/i-12:0) + Glycerol 3-phosphate => Cytidine monophosphate + PGP(a-13:0/i-12:0); catalyst: CDP-diacylglycerol--glycerol-3-phosphate 3-phosphatidyltransferase, mitochondrial (PGS1); EC 2.7.8.5
6. Water + PGP(a-13:0/i-12:0) => PG(a-13:0/i-12:0) + Phosphate; catalyst: Phosphatidylglycerophosphatase and protein-tyrosine phosphatase 1 (PTPMT1)
7. CDP-DG(i-22:0/a-17:0) + PG(a-13:0/i-12:0) => Cytidine monophosphate + CL(a-13:0/i-12:0/i-22:0/a-17:0); catalyst: Cardiolipin synthase (CRLS1)

## Linked pathways
Glycolysis via Dihydroxyacetone phosphate

## Proteins
Phosphatidate cytidylyltransferase 2 (CDS2, O95674); Cardiolipin synthase (CRLS1, Q9UJA2); CDP-diacylglycerol--glycerol-3-phosphate 3-phosphatidyltransferase, mitochondrial (PGS1, Q32NB8); Glycerol-3-phosphate acyltransferase 1, mitochondrial (GPAM, Q9HCL2); Glycerol-3-phosphate dehydrogenase [NAD(+)], cytoplasmic (GPD1, P21695); Phosphatidylglycerophosphatase and protein-tyrosine phosphatase 1 (PTPMT1, Q8WUK0); 1-acyl-sn-glycerol-3-phosphate acyltransferase epsilon (AGPAT5, Q9NUQ2)

## Metabolites
Anteisotridecanoyl-CoA; CDP-DG(a-13:0/i-12:0); CDP-DG(i-22:0/a-17:0); CL(a-13:0/i-12:0/i-22:0/a-17:0); Coenzyme A; Cytidine monophosphate; Cytidine triphosphate; Dihydroxyacetone phosphate; Glycerol 3-phosphate; Hydrogen Ion; Isododecanoyl-CoA; LPA(a-13:0/0:0); NAD; NADH; PA(a-13:0/i-12:0); PG(a-13:0/i-12:0); PGP(a-13:0/i-12:0); Phosphate; Pyrophosphate; Water

## References
PMID 16678169, PMID 21173190, PMID 22409430, PMID 18238778, PMID 16460752, PMID 24549054, PMID 7772607, PMID 14702039, PMID 17974005